Glycine, serine, alanine, and threonine metabolism in Staphylococcus aureus M1394
Subsystem of AGORA2 Staphylococcus aureus M1394, a genome-scale metabolic model of Staphylococcus aureus M1394, version 2.01. It holds 22 reactions and 23 genes.

reaction | equation | compartment | EC | gene rule | PMID
ASPKi: aspartate kinase, irreversible | L-aspartate + ATP → 4-Phospho-L-aspartate + ADP | cytosol | - | 1158492.3.2109.peg or 1158492.3.2174.peg | -
ASAD: aspartate-semialdehyde dehydrogenase | L-Aspartate 4-semialdehyde + Nicotinamide adenine dinucleotide phosphate + hydrogenphosphate ⇌ 4-Phospho-L-aspartate + proton + Nicotinamide adenine dinucleotide phosphate - reduced | cytosol | 1.2.1.11 | 1158492.3.2175_2.peg | -
CHOLD: choline dehydrogenase | Choline + Nicotinamide adenine dinucleotide → betaine aldehyde + proton + Nicotinamide adenine dinucleotide - reduced | cytosol | 1.1.1.-, 1.1.1.1 | U93_RS07700 | -
BETALDHx: betaine-aldehyde dehydrogenase | betaine aldehyde + Water + Nicotinamide adenine dinucleotide → glycine betaine + 2 proton + Nicotinamide adenine dinucleotide - reduced | cytosol | 1.2.1.8 | U93_RS07705 | -
BETALDHy: betaine-aldehyde dehydrogenase | betaine aldehyde + Water + Nicotinamide adenine dinucleotide phosphate → glycine betaine + 2 proton + Nicotinamide adenine dinucleotide phosphate - reduced | cytosol | 1.2.1.8 | U93_RS07705 | -
GLYD: glycerate dehydrogenase | proton + 3-hydroxypyruvate + Nicotinamide adenine dinucleotide - reduced ⇌ D-glycerate + Nicotinamide adenine dinucleotide | cytosol | 1.1.1.29 | U93_RS06185 or U93_RS12565 | -
GLYDy: Glycerate dehydrogenase (NADP) | proton + 3-hydroxypyruvate + Nicotinamide adenine dinucleotide phosphate - reduced ⇌ D-glycerate + Nicotinamide adenine dinucleotide phosphate | cytosol | 1.1.1.79, 1.1.1.81 | U93_RS12565 or U93_RS06185 | -
HSDx: homoserine dehydrogenase (NADH) | L-homoserine + Nicotinamide adenine dinucleotide ⇌ L-Aspartate 4-semialdehyde + proton + Nicotinamide adenine dinucleotide - reduced | cytosol | 1.1.1.3 | 1158492.3.2110.peg | -
HSDy: homoserine dehydrogenase (NADPH) | L-homoserine + Nicotinamide adenine dinucleotide phosphate ⇌ L-Aspartate 4-semialdehyde + proton + Nicotinamide adenine dinucleotide phosphate - reduced | cytosol | 1.1.1.3 | 1158492.3.2110.peg | -
HSK: homoserine kinase | ATP + L-homoserine → ADP + proton + O-phosphonato-L-homoserine(2-) | cytosol | 2.7.1.39 | 1158492.3.2112_6.peg | -
THRS: Threonine Synthase | Water + O-phosphonato-L-homoserine(2-) → hydrogenphosphate + L-threonine | cytosol | 4.2.3.1 | 1158492.3.2111.peg | -
THRAi: Threonine aldolase | L-threonine → Acetaldehyde + Glycine | cytosol | - | 1158492.3.2098.peg | -
GCCa: glycine-cleavage complex | Glycine + proton + Lipoylprotein → S-Aminomethyldihydrolipoylprotein + Carbon dioxide | cytosol | 1.4.4.2 | U93_RS15535 or U93_RS15540 | -
GCCb: glycine cleavage complex | S-Aminomethyldihydrolipoylprotein + 5,6,7,8-Tetrahydrofolate → Dihydrolipolprotein + 5,10-Methylenetetrahydrofolate + Ammonium | cytosol | 2.1.2.10 | U93_RS15545 and U93_RS12090 | -
GCCc: glycine-cleavage complex | Dihydrolipolprotein + Nicotinamide adenine dinucleotide → proton + Lipoylprotein + Nicotinamide adenine dinucleotide - reduced | cytosol | 1.8.1.4 | (U93_RS12090 and unknown gene) or (U93_RS15540 and U93_RS12090 and U93_RS15535) | -
GHMT2r: Glycine Hydroxymethyltransferase, Reversible | L-serine + 5,6,7,8-Tetrahydrofolate ⇌ Glycine + Water + 5,10-Methylenetetrahydrofolate | cytosol | 2.1.2.1 | 1158492.3.256.peg | -
GLYATi: glycine C-acetyltransferase irreversible | Acetyl-CoA + Glycine → L-2-amino-3-oxobutanoic acid + Coenzyme A | cytosol | - | 1158492.3.1367_4.peg | -
THRD: L-threonine dehydrogenase | Nicotinamide adenine dinucleotide + L-threonine → L-2-amino-3-oxobutanoic acid + proton + Nicotinamide adenine dinucleotide - reduced | cytosol | 1.1.1.103 | 1158492.3.1370.peg | -
THRD_L: L-Threonine Deaminase | L-threonine → 2-Oxobutanoate + Ammonium | cytosol | 4.3.1.19 | 1158492.3.205_3.peg or 1158492.3.2218_2.peg | -
PGCDr: 3-Phospho-D-glycerateNAD+ 2-oxidoreductase | 3-Phospho-D-glycerate + Nicotinamide adenine dinucleotide ⇌ 3-phosphonatooxypyruvate(3-) + proton + Nicotinamide adenine dinucleotide - reduced | cytosol | 1.1.1.95 | U93_RS16445 | -
PSERT: Phosphoserine Transaminase | 3-phosphonatooxypyruvate(3-) + L-glutamate → 2-Oxoglutarate + O-Phospho-L-serine | cytosol | 2.6.1.52 | 1158492.3.2503_3.peg | -
PSP_L: Phosphoserine Phosphatase (L-Serine) | Water + O-Phospho-L-serine → hydrogenphosphate + L-serine | cytosol | 3.1.3.3 | 1158492.3.2505_4.peg | -

Genes: 1158492.3.2175_2.peg, 1158492.3.2109.peg, 1158492.3.2174.peg, U93_RS07705, U93_RS07700, U93_RS15535, U93_RS15540, U93_RS15545, U93_RS12090, 1158492.3.256.peg, 1158492.3.1367_4.peg, U93_RS06185, U93_RS12565, 1158492.3.2110.peg, 1158492.3.2112_6.peg, U93_RS16445, 1158492.3.2503_3.peg, 1158492.3.2505_4.peg, 1158492.3.2098.peg, 1158492.3.1370.peg, 1158492.3.205_3.peg, 1158492.3.2218_2.peg, 1158492.3.2111.peg